Alanine, aspartate and glutamate metabolism in Salmonella enterica subsp. enterica serovar Typhimurium str. U288
Subsystem of Path2Models BMID000000142610, a genome-scale metabolic model of Salmonella enterica subsp. enterica serovar Typhimurium str. U288. It holds 31 reactions and 58 genes.
The model assigns no subsystems; reactions are grouped by the KEGG pathway of their KEGG reaction, so a group may be only a fragment of its pathway. Arrows are two-way because the pipeline did not curate directions.

- H2O + L-glutamine zwitterion + 5-phosphoribosyl diphosphate <-> diphosphate(3-) + 5-phosphonato-D-ribosylaminium(1-) + L-glutamate in the intracellular. 5-phosphoribosylamine:diphosphate phospho-alpha-D-ribosyltransferase (glutamate-amidating) (EC 2.4.2.14), encoded by STU288_08195 or MetaCyc_GH9O_607_MONOMER.
- H2O + 2 ATP + L-glutamine zwitterion + bicarbonate <-> 2 H(+) + carbamoyl phosphate(2-) + 2 ADP + L-glutamate + phosphate in the intracellular. hydrogen-carbonate:L-glutamine amido-ligase (ADP-forming, carbamate-phosphorylating) (EC 6.3.5.5), encoded by STU288_00330 or STU288_00335 or MetaCyc_GH9O_81_MONOMER or MetaCyc_GH9O_82_MONOMER.
- H(+) + N-carbamoyl-L-aspartate(2-) + phosphate <-> carbamoyl phosphate(2-) + L-aspartate(1-) in the intracellular. carbamoyl-phosphate:L-aspartate carbamoyltransferase (EC 2.1.3.2), encoded by STU288_22365 or STU288_22370 or MetaCyc_GH9O_5602_MONOMER or MetaCyc_GH9O_5603_MONOMER.
- H(+) + IMP(2-) + L-aspartate(1-) + GTP <-> 2 H(+) + GDP(2-) + N(6)-(1,2-dicarboxylatoethyl)-AMP(4-) + phosphate in the intracellular. IMP:L-aspartate ligase (GDP-forming) (EC 6.3.4.4), encoded by STU288_21910 or MetaCyc_GH9O_5488_MONOMER.
- AMP + fumarate(2-) <-> N(6)-(1,2-dicarboxylatoethyl)-AMP(4-) in the intracellular. N6-(1,2-dicarboxyethyl)AMP AMP-lyase (fumarate-forming) (EC 4.3.2.2), encoded by STU288_02495 or MetaCyc_GH9O_2279_MONOMER.
- H(+) + diphosphate(3-) + AMP + L-asparagine zwitterion <-> NH4(+) + ATP + L-aspartate(1-) in the intracellular. L-aspartate:ammonia ligase (AMP-forming) (EC 6.3.1.1, 6.3.5.4), encoded by STU288_19615 or STU288_02795 or STU288_11005 or STU288_15720 or STU288_18175 or MetaCyc_GH9O_2859_MONOMER or MetaCyc_GH9O_4811_MONOMER.
- H2O + ATP + L-glutamine zwitterion + L-aspartate(1-) <-> H(+) + diphosphate(3-) + AMP + L-asparagine zwitterion + L-glutamate in the intracellular. L-aspartate:L-glutamine amido-ligase (AMP-forming) (EC 6.3.5.4), encoded by STU288_11005 or STU288_02795 or STU288_15720 or STU288_18175 or STU288_19615 or STU288_16860 or STU288_16865 or MetaCyc_GH9O_2859_MONOMER or MetaCyc_GH9O_4811_MONOMER.
- NH4(+) + L-aspartate(1-) <-> L-asparagine zwitterion + H2O in the intracellular. L-Asparagine amidohydrolase (EC 3.5.1.1, 3.5.1.38, 3.5.5.4), encoded by STU288_02795 or STU288_15720 or STU288_18175 or STU288_11005 or STU288_19615 or MetaCyc_GH9O_2047_MONOMER or MetaCyc_GH9O_2647_MONOMER or MetaCyc_GH9O_3861_MONOMER.
- pyruvate + L-glutamate <-> 2-oxoglutarate + L-alanine zwitterion in the intracellular. L-Alanine:2-oxoglutarate aminotransferase (EC 2.6.1.2), encoded by STU288_08035.
- H(+) + 2-oxoglutarate + L-glutamine zwitterion + NADPH <-> NADP(+) + 2 L-glutamate in the intracellular. L-Glutamate:NADP+ oxidoreductase (transaminating) (EC 1.4.1.13), encoded by STU288_16860 or STU288_16865 or STU288_02820 or STU288_05340 or STU288_11005 or MetaCyc_GH9O_4143_MONOMER or MetaCyc_GH9O_4144_MONOMER.
- H(+) + NADH(2-) + 2-oxoglutarate + L-glutamine zwitterion <-> NAD(+) + 2 L-glutamate in the intracellular. L-glutamate:NAD+ oxidoreductase (transaminating) (EC 1.4.1.14), encoded by STU288_16860 or STU288_16865 or STU288_02820 or STU288_05340 or STU288_11005 or MetaCyc_GH9O_4143_MONOMER or MetaCyc_GH9O_4144_MONOMER.
- H2O + NAD(+) + L-glutamate <-> H(+) + NADH(2-) + NH4(+) + 2-oxoglutarate in the intracellular. L-glutamate:NAD+ oxidoreductase (deaminating) (EC 1.4.1.2, 1.4.1.3, 1.4.1.4), encoded by STU288_05340 or STU288_02820 or STU288_16860 or STU288_16865 or MetaCyc_GH9O_2041_MONOMER.
- H2O + NADP(+) + L-glutamate <-> H(+) + NH4(+) + 2-oxoglutarate + NADPH in the intracellular. L-Glutamate:NADP+ oxidoreductase (deaminating) (EC 1.4.1.13, 1.4.1.2, 1.4.1.3, 1.4.1.4), encoded by STU288_05340 or STU288_02820 or STU288_16860 or STU288_16865 or MetaCyc_GH9O_2041_MONOMER or MetaCyc_GH9O_4143_MONOMER or MetaCyc_GH9O_4144_MONOMER.
- oxaloacetate + L-glutamate <-> 2-oxoglutarate + L-aspartate(1-) in the intracellular. L-Aspartate:2-oxoglutarate aminotransferase (EC 2.6.1.1), encoded by STU288_08035 or MetaCyc_GH9O_5222_MONOMER.
- 4-oxobutanoate + L-glutamate <-> 4-aminobutanoate + 2-oxoglutarate in the intracellular. 4-aminobutanoate:2-oxoglutarate aminotransferase (EC 2.6.1.19), encoded by MetaCyc_GH9O_3460_MONOMER.
- D-aspartate(1-) <-> L-aspartate(1-) in the intracellular. aspartate racemase (EC 5.1.1.13), encoded by STU288_22620.
- H2O + dioxygen + L-aspartate(1-) <-> NH4(+) + hydrogen peroxide + oxaloacetate in the intracellular. L-Aspartic acid:oxygen oxidoreductase (deaminating) (EC 1.4.3.15, 1.4.3.16, 1.4.3.2), encoded by STU288_01330.
- NH4(+) + fumarate(2-) <-> L-aspartate(1-) in the intracellular. L-Aspartate ammonia-lyase (EC 3.5.1.38, 4.3.1.1), encoded by STU288_21725 or MetaCyc_GH9O_5444_MONOMER.
- H(+) + diphosphate(3-) + AMP + (N(omega)-L-arginino)succinate(1-) <-> L-citrulline zwitterion + ATP + L-aspartate(1-) in the intracellular. L-Citrulline:L-aspartate ligase (AMP-forming) (EC 6.3.4.5), encoded by STU288_16650 or MetaCyc_GH9O_4092_MONOMER.
- pyruvate + L-aspartate(1-) <-> L-alanine zwitterion + oxaloacetate in the intracellular. L-alanine:oxaloacetate aminotransferase (EC 2.6.1.12), encoded by STU288_08035.
- pyruvate + glycine <-> L-alanine zwitterion + glyoxylate in the intracellular. L-Alanine:glyoxylate aminotransferase (EC 2.6.1.44), encoded by STU288_08035.
- H2O + L-alanine zwitterion + NAD(+) <-> H(+) + NADH(2-) + NH4(+) + pyruvate in the intracellular. L-Alanine:NAD+ oxidoreductase (deaminating) (EC 1.4.1.1), encoded by STU288_08035.
- 2 H(+) + NADH(2-) + succinate(2-) <-> 4-oxobutanoate + H2O + NAD(+) in the intracellular. Succinate-semialdehyde:NAD+ oxidoreductase (EC 1.2.1.16, 1.2.1.24), encoded by STU288_14125 or STU288_22670.
- 2 H2O + (S)-1-pyrroline-5-carboxylate + NAD(+) <-> H(+) + NADH(2-) + L-glutamate in the intracellular. (S)-1-pyrroline-5-carboxylate:NAD+ oxidoreductase (EC 1.5.1.-, 1.5.1.12), encoded by STU288_01945.
- H(+) + L-glutamine zwitterion + ADP + phosphate <-> NH4(+) + ATP + L-glutamate in the intracellular. L-Glutamate:ammonia ligase (ADP-forming) (EC 6.3.1.2), encoded by STU288_20170 or STU288_03945 or MetaCyc_GH9O_4960_MONOMER.
- H2O + L-glutamine zwitterion <-> NH4(+) + L-glutamate in the intracellular. L-Glutamine amidohydrolase (EC 1.4.1.13, 1.4.7.1, 3.5.1.2, 3.5.1.38, 4.3.3.6, 6.3.5.4, 6.3.5.5), encoded by STU288_03945 or STU288_20170 or MetaCyc_GH9O_81_MONOMER or MetaCyc_GH9O_82_MONOMER or MetaCyc_GH9O_1776_MONOMER or MetaCyc_GH9O_2859_MONOMER or MetaCyc_GH9O_4143_MONOMER or MetaCyc_GH9O_4144_MONOMER or MetaCyc_GH9O_4811_MONOMER.
- 2 H2O + (S)-1-pyrroline-5-carboxylate + NADP(+) <-> H(+) + NADPH + L-glutamate in the intracellular. (S)-1-pyrroline-5-carboxylate:NADP+ oxidoreductase (EC 1.5.1.12), encoded by STU288_01945 or MetaCyc_GH9O_2420_MONOMER.
- L-glutamine zwitterion + beta-D-fructofuranose 6-phosphate(2-) <-> 2-ammonio-2-deoxy-D-glucopyranose 6-phosphate(1-) + L-glutamate in the intracellular. L-glutamine:D-fructose-6-phosphate isomerase (deaminating) (EC 2.6.1.16), encoded by STU288_19535 or STU288_02440 or STU288_10985 or MetaCyc_GH9O_4792_MONOMER.
- 3 H(+) + carbamoyl phosphate(2-) + 2 ADP + phosphate <-> CO(2) + NH4(+) + H2O + 2 ATP in the intracellular. Carbon-dioxide:ammonia ligase (ADP-forming,carbamate-phosphorylating) (EC 6.3.4.16), encoded by STU288_11710 or STU288_22400 or MetaCyc_GH9O_81_MONOMER or MetaCyc_GH9O_82_MONOMER.
- 2 H(+) + succinate(2-) + NADPH <-> 4-oxobutanoate + H2O + NADP(+) in the intracellular. Succinate-semialdehyde:NADP+ oxidoreductase (EC 1.2.1.16, 1.2.1.79), encoded by STU288_14125 or STU288_22670 or MetaCyc_GH9O_1777_MONOMER or MetaCyc_GH9O_3459_MONOMER.
- L-argininium(1+) + fumarate(2-) <-> (N(omega)-L-arginino)succinate(1-) in the intracellular. 2-(Nomega-L-arginino)succinate arginine-lyase (fumarate-forming) (EC 4.3.2.1), encoded by STU288_20770 or MetaCyc_GH9O_5098_MONOMER.

Genes: STU288_08195, MetaCyc_GH9O_607_MONOMER, STU288_02495, MetaCyc_GH9O_2279_MONOMER, STU288_21910, MetaCyc_GH9O_5488_MONOMER, STU288_00330, STU288_00335, MetaCyc_GH9O_81_MONOMER, MetaCyc_GH9O_82_MONOMER, STU288_22365, STU288_22370, MetaCyc_GH9O_5602_MONOMER, MetaCyc_GH9O_5603_MONOMER, STU288_19615, STU288_02795, STU288_11005, STU288_15720, STU288_18175, MetaCyc_GH9O_2859_MONOMER, MetaCyc_GH9O_4811_MONOMER, STU288_16860, STU288_16865, MetaCyc_GH9O_2047_MONOMER, MetaCyc_GH9O_2647_MONOMER, MetaCyc_GH9O_3861_MONOMER, STU288_22620, STU288_01330, STU288_16650, MetaCyc_GH9O_4092_MONOMER, STU288_21725, MetaCyc_GH9O_5444_MONOMER, STU288_20770, MetaCyc_GH9O_5098_MONOMER, STU288_08035, STU288_14125, STU288_22670, MetaCyc_GH9O_1777_MONOMER, MetaCyc_GH9O_3459_MONOMER, STU288_02820, STU288_05340, MetaCyc_GH9O_4143_MONOMER, MetaCyc_GH9O_4144_MONOMER, MetaCyc_GH9O_2041_MONOMER, STU288_20170, STU288_03945, MetaCyc_GH9O_4960_MONOMER, MetaCyc_GH9O_1776_MONOMER, STU288_01945, MetaCyc_GH9O_2420_MONOMER, STU288_19535, STU288_02440, STU288_10985, MetaCyc_GH9O_4792_MONOMER, STU288_11710, STU288_22400, MetaCyc_GH9O_5222_MONOMER, MetaCyc_GH9O_3460_MONOMER